Leptolyngbya_sp.O-77 (paromita98/RECONSTRUCTION-OF-GENOME-SCALE-METABOLIC-MODEL): mycolate biosynthesis
Organism: an organism or community that the file does not name
64 reactions and 9 genes.

1. Dodecanoyl-[acyl-carrier protein]:malonyl-CoA C-acyltransferase(decarboxylating, oxoacyl- and enoyl-reducing) (rxn05324_c0), EC 1.3.1.9
   H+ + NADH + (2E)-Dodecenoyl-[acp] → NAD + Dodecanoyl-ACP  (cytosol)
   Genes: NZ_AP017367_1_1185287_1186063 or NZ_AP017367_1_648663_650432

2. dodecanoyl-[acyl-carrier-protein]:malonyl-[acyl-carrier-protein] C-acyltransferase (decarboxylating) (rxn05345_c0), EC 2.3.1.179, 2.3.1.41
   H+ + Dodecanoyl-ACP + Malonyl-acyl-carrierprotein- → CO2 + 3-oxotetradecanoyl-acp + ACP  (cytosol)
   Genes: NZ_AP017367_1_3902520_3903743 or NZ_AP017367_1_648663_650432 or NZ_AP017367_1_808403_807441

3. (3R)-3-Hydroxytetradecanoyl-[acyl-carrier-protein]:NADP+ oxidoreductase (rxn05342_c0), EC 1.1.1.100
   NADP + HMA ⇌ H+ + NADPH + 3-oxotetradecanoyl-acp  (cytosol)
   Genes: NZ_AP017367_1_3282122_3281394 or NZ_AP017367_1_648663_650432

4. acetyl-CoA:[acyl-carrier-protein] S-acetyltransferase (rxn05349_c0), EC 2.3.1.180
   Acetyl-CoA + ACP ⇌ CoA + Acetyl-ACP  (cytosol)
   Genes: NZ_AP017367_1_4531520_4538059 or NZ_AP017367_1_648663_650432 or NZ_AP017367_1_808403_807441

5. Acyl-[acyl-carrier-protein]:malonyl-[acyl-carrier-protein] C-acyltransferase (decarboxylating) (rxn05347_c0), EC 2.3.1.179, 2.3.1.41
   H+ + Malonyl-acyl-carrierprotein- + Acetyl-ACP → CO2 + Acetoacetyl-ACP + ACP  (cytosol)
   Genes: NZ_AP017367_1_3902520_3903743 or NZ_AP017367_1_648663_650432 or NZ_AP017367_1_808403_807441

6. (3R)-3-Hydroxybutanoyl-[acyl-carrier protein]:NADP+ oxidoreductase (rxn05339_c0), EC 1.1.1.100
   NADP + (R)-3-Hydroxybutanoyl-[acyl-carrier protein] ⇌ H+ + NADPH + Acetoacetyl-ACP  (cytosol)
   Genes: NZ_AP017367_1_3282122_3281394 or NZ_AP017367_1_648663_650432

7. Malonyl-CoA:[acyl-carrier-protein] S-malonyltransferase (rxn05465_c0), EC 2.3.1.39
   Malonyl-CoA + ACP → CoA + Malonyl-acyl-carrierprotein-  (cytosol)
   Genes: NZ_AP017367_1_648663_650432 or NZ_AP017367_1_807364_806489

8. Octanoyl-[acyl-carrier protein]:malonyl-[acyl-carrier-protein] C-acyltransferase (decarboxylating) (rxn05343_c0), EC 2.3.1.179, 2.3.1.41
   H+ + Octanoyl-ACP + Malonyl-acyl-carrierprotein- → CO2 + 3-oxodecanoyl-acp + ACP  (cytosol)
   Genes: NZ_AP017367_1_3902520_3903743 or NZ_AP017367_1_648663_650432 or NZ_AP017367_1_808403_807441

9. (3R)-3-Hydroxydecanoyl-[acyl-carrier-protein]:NADP+ oxidoreductase (rxn05338_c0), EC 1.1.1.100
   H+ + NADPH + 3-oxodecanoyl-acp → NADP + (R)-3-Hydroxydecanoyl-[acyl-carrier protein]  (cytosol)
   Genes: NZ_AP017367_1_3282122_3281394 or NZ_AP017367_1_648663_650432

10. (3R)-3-Hydroxybutanoyl-[acyl-carrier-protein] hydro-lyase (rxn05333_c0), EC 2.3.1.86
   (R)-3-Hydroxydecanoyl-[acyl-carrier protein] ⇌ H2O + (2E)-Decenoyl-[acp]  (cytosol)
   Genes: NZ_AP017367_1_259765_259325 or NZ_AP017367_1_648663_650432

11. Decanoyl-[acyl-carrier protein]:malonyl-CoA C-acyltransferase(decarboxylating, oxoacyl- and enoyl-reducing) (rxn05327_c0), EC 1.3.1.9
   H+ + NADH + (2E)-Decenoyl-[acp] → NAD + Decanoyl-ACP  (cytosol)
   Genes: NZ_AP017367_1_1185287_1186063 or NZ_AP017367_1_648663_650432

12. Decanoyl-[acyl-carrier protein]:malonyl-[acyl-carrier-protein] C-acyltransferase (decarboxylating) (rxn05348_c0), EC 2.3.1.179, 2.3.1.41
   H+ + Decanoyl-ACP + Malonyl-acyl-carrierprotein- → CO2 + 3-oxododecanoyl-acp + ACP  (cytosol)
   Genes: NZ_AP017367_1_3902520_3903743 or NZ_AP017367_1_648663_650432 or NZ_AP017367_1_808403_807441

13. (3R)-3-Hydroxydodecanoyl-[acyl-carrier-protein]:NADP+ oxidoreductase (rxn05340_c0), EC 1.1.1.100
   NADP + D-3-Hydroxydodecanoyl-[acp] ⇌ H+ + NADPH + 3-oxododecanoyl-acp  (cytosol)
   Genes: NZ_AP017367_1_3282122_3281394 or NZ_AP017367_1_648663_650432

14. Tetradecanoyl-[acyl-carrier protein]:malonyl-[acyl-carrier-protein] C-acyltransferase (decarboxylating) (rxn05344_c0), EC 2.3.1.179, 2.3.1.41
   H+ + Myristoyl-ACP + Malonyl-acyl-carrierprotein- → CO2 + 3-oxohexadecanoyl-acp + ACP  (cytosol)
   Genes: NZ_AP017367_1_3902520_3903743 or NZ_AP017367_1_648663_650432 or NZ_AP017367_1_808403_807441

15. (3R)-3-Hydroxypalmitoyl-[acyl-carrier-protein]:NADP+ oxidoreductase (rxn05336_c0), EC 1.1.1.100
   NADP + R-3-hydroxypalmitoyl-acyl-carrierprotein- ⇌ H+ + NADPH + 3-oxohexadecanoyl-acp  (cytosol)
   Genes: NZ_AP017367_1_3282122_3281394 or NZ_AP017367_1_648663_650432

16. butyryl-[acyl-carrier protein]:malonyl-[acyl-carrier-protein] C-acyltransferase (decarboxylating) (rxn05346_c0), EC 2.3.1.179, 2.3.1.41
   H+ + Butyryl-ACP + Malonyl-acyl-carrierprotein- → CO2 + 3-Oxohexanoyl-[acp] + ACP  (cytosol)
   Genes: NZ_AP017367_1_3902520_3903743 or NZ_AP017367_1_648663_650432 or NZ_AP017367_1_808403_807441

17. (3R)-3-Hydroxyhexanoyl-[acyl-carrier-protein]:NADP+ oxidoreductase (rxn05337_c0), EC 1.1.1.100
   NADP + D-3-Hydroxyhexanoyl-[acp] ⇌ H+ + NADPH + 3-Oxohexanoyl-[acp]  (cytosol)
   Genes: NZ_AP017367_1_3282122_3281394 or NZ_AP017367_1_648663_650432

18. hexanoyl-[acyl-carrier protein]:malonyl-[acyl-carrier-protein] C-acyltransferase (decarboxylating) (rxn05350_c0), EC 2.3.1.179, 2.3.1.41
   H+ + Hexanoyl-ACP + Malonyl-acyl-carrierprotein- → CO2 + 3-oxooctanoyl-acp + ACP  (cytosol)
   Genes: NZ_AP017367_1_3902520_3903743 or NZ_AP017367_1_648663_650432 or NZ_AP017367_1_808403_807441

19. (3R)-3-Hydroxyoctanoyl-[acyl-carrier-protein]:NADP+ oxidoreductase (rxn05341_c0), EC 1.1.1.100
   NADP + (R)-3-Hydroxyoctanoyl-[acyl-carrier protein] ⇌ H+ + NADPH + 3-oxooctanoyl-acp  (cytosol)
   Genes: NZ_AP017367_1_3282122_3281394 or NZ_AP017367_1_648663_650432

20. 3-oxoacyl-[acyl-carrier-protein] synthase (n-C12:1) (rxn07997_c0), EC 2.3.1.179, 2.3.1.41
   H+ + Malonyl-acyl-carrierprotein- + cis-dec-3-enoyl-[acyl-carrier protein] → CO2 + ACP + 3-oxo-cis-dodec-5-enoyl-[acyl-carrier protein]  (cytosol)
   Genes: NZ_AP017367_1_3902520_3903743

21. 3-oxoacyl-[acyl-carrier-protein] reductase (n-C12:1) (rxn07987_c0), EC 1.1.1.100
   H+ + NADPH + 3-oxo-cis-dodec-5-enoyl-[acyl-carrier protein] ⇌ NADP + (R)-3-hydroxy-cis-dodec-5-enoyl-[acyl-carrier protein]  (cytosol)
   Genes: NZ_AP017367_1_3282122_3281394

22. 3-hydroxyacyl-[acyl-carrier-protein] dehydratase (n-C12:1) (rxn07976_c0), EC 4.2.1.59, 4.2.1.58, 4.2.1.60, 4.2.1.61
   (R)-3-hydroxy-cis-dodec-5-enoyl-[acyl-carrier protein] → H2O + trans-3-cis-5-dodecenoyl-[acyl-carrier protein]  (cytosol)
   Genes: NZ_AP017367_1_259765_259325

23. enoyl-[acyl-carrier-protein] reductase (NADH) (n-C12:1) (rxn08386_c0), EC 1.3.1.9
   H+ + NADH + trans-3-cis-5-dodecenoyl-[acyl-carrier protein] ⇌ NAD + cis-dodec-5-enoyl-[acyl-carrier protein]  (cytosol)
   Genes: NZ_AP017367_1_1185287_1186063

24. 3-oxoacyl-[acyl-carrier-protein] synthase (n-C14:1) (rxn07998_c0), EC 2.3.1.179, 2.3.1.41
   H+ + Malonyl-acyl-carrierprotein- + cis-dodec-5-enoyl-[acyl-carrier protein] → CO2 + ACP + 3-oxo-cis-myristol-7-eoyl-[acyl-carrier protein]  (cytosol)
   Genes: NZ_AP017367_1_3902520_3903743

25. 3-oxoacyl-[acyl-carrier-protein] reductase (n-C14:1) (rxn07989_c0), EC 1.1.1.100
   H+ + NADPH + 3-oxo-cis-myristol-7-eoyl-[acyl-carrier protein] ⇌ NADP + (R)-3-hydroxy-cis-myristol-7-eoyl-[acyl-carrier protein]  (cytosol)
   Genes: NZ_AP017367_1_3282122_3281394

26. 3-hydroxyacyl-[acyl-carrier-protein] dehydratase (n-C14:1) (rxn07977_c0), EC 4.2.1.59, 4.2.1.58, 4.2.1.60, 4.2.1.61
   (R)-3-hydroxy-cis-myristol-7-eoyl-[acyl-carrier protein] → H2O + trans-3-cis-7-myristoleoyl-[acyl-carrier protein]  (cytosol)
   Genes: NZ_AP017367_1_259765_259325

27. enoyl-[acyl-carrier-protein] reductase (NADH) (n-C14:1) (rxn08390_c0), EC 1.3.1.9
   H+ + NADH + trans-3-cis-7-myristoleoyl-[acyl-carrier protein] ⇌ NAD + Tetradecenoyl-ACP  (cytosol)
   Genes: NZ_AP017367_1_1185287_1186063

28. 3-oxoacyl-[acyl-carrier-protein] synthase (n-C16:1) (rxn08000_c0), EC 2.3.1.179, 2.3.1.41
   H+ + Malonyl-acyl-carrierprotein- + Tetradecenoyl-ACP → CO2 + ACP + 3-oxo-cis-palm-9-eoyl-[acyl-carrier protein]  (cytosol)
   Genes: NZ_AP017367_1_3902520_3903743

29. 3-oxoacyl-[acyl-carrier-protein] reductase (n-C16:1) (rxn07991_c0), EC 1.1.1.100
   H+ + NADPH + 3-oxo-cis-palm-9-eoyl-[acyl-carrier protein] ⇌ NADP + (R)-3-hydroxy-cis-palm-9-eoyl-[acyl-carrier protein]  (cytosol)
   Genes: NZ_AP017367_1_3282122_3281394

30. 3-hydroxyacyl-[acyl-carrier-protein] dehydratase (n-C16:1) (rxn07978_c0), EC 4.2.1.59, 4.2.1.58, 4.2.1.60, 4.2.1.61
   (R)-3-hydroxy-cis-palm-9-eoyl-[acyl-carrier protein] → H2O + trans-3-cis-9-palmitoleoyl-[acyl-carrier protein]  (cytosol)
   Genes: NZ_AP017367_1_259765_259325

31. enoyl-[acyl-carrier-protein] reductase (NADH) (n-C16:1) (rxn08394_c0), EC 1.3.1.9
   H+ + NADH + trans-3-cis-9-palmitoleoyl-[acyl-carrier protein] ⇌ NAD + Hexadecenoyl-ACP  (cytosol)
   Genes: NZ_AP017367_1_1185287_1186063

32. 3-oxoacyl-[acyl-carrier-protein] synthase (n-C18:1) (rxn08002_c0), EC 2.3.1.179, 2.3.1.41
   H+ + Malonyl-acyl-carrierprotein- + Hexadecenoyl-ACP → CO2 + ACP + 3-oxo-cis-vacc-11-enoyl-[acyl-carrier protein]  (cytosol)
   Genes: NZ_AP017367_1_3902520_3903743

33. 3-oxoacyl-[acyl-carrier-protein] reductase (n-C18:1) (rxn07993_c0), EC 1.1.1.100
   H+ + NADPH + 3-oxo-cis-vacc-11-enoyl-[acyl-carrier protein] ⇌ NADP + (R)-3-hydroxy-cis-vacc-11-enoyl-[acyl-carrier protein]  (cytosol)
   Genes: NZ_AP017367_1_3282122_3281394

34. 3-hydroxyacyl-[acyl-carrier-protein] dehydratase (n-C18:1) (rxn07980_c0), EC 4.2.1.59, 4.2.1.58, 4.2.1.60, 4.2.1.61
   (R)-3-hydroxy-cis-vacc-11-enoyl-[acyl-carrier protein] → H2O + trans-3-cis-11-vacceoyl-[acyl-carrier protein]  (cytosol)
   Genes: NZ_AP017367_1_259765_259325

35. enoyl-[acyl-carrier-protein] reductase (NADH) (n-C18:1) (rxn08398_c0), EC 1.3.1.9
   H+ + NADH + trans-3-cis-11-vacceoyl-[acyl-carrier protein] ⇌ NAD + Octadecenoyl-ACP  (cytosol)
   Genes: NZ_AP017367_1_1185287_1186063

36. 3-oxoacyl-[acyl-carrier-protein] synthase (n-C18:0) (rxn08001_c0), EC 2.3.1.179, 2.3.1.41
   H+ + Malonyl-acyl-carrierprotein- + Palmitoyl-ACP → CO2 + ACP + 3-Oxooctadecanoyl-[acyl-carrier protein]  (cytosol)
   Genes: NZ_AP017367_1_3902520_3903743

37. 3-oxoacyl-[acyl-carrier-protein] reductase (n-C18:0) (rxn07992_c0), EC 1.1.1.100
   H+ + NADPH + 3-Oxooctadecanoyl-[acyl-carrier protein] ⇌ NADP + R-3-Hydroxyoctadecanoyl-acyl-carrierprotein-  (cytosol)
   Genes: NZ_AP017367_1_3282122_3281394

38. 3-hydroxyacyl-[acyl-carrier-protein] dehydratase (n-C18:0) (rxn07979_c0), EC 4.2.1.59, 4.2.1.58, 4.2.1.60, 4.2.1.61
   R-3-Hydroxyoctadecanoyl-acyl-carrierprotein- → H2O + trans-octadec-2-enoyl-[acyl-carrier protein]  (cytosol)
   Genes: NZ_AP017367_1_259765_259325

39. b-ketoacyl synthetase (Iso-C14:0) (rxn13667_c0), EC 2.3.1.179, 2.3.1.41
   12 H+ + 8 NADPH + 4 Malonyl-acyl-carrierprotein- + Iso-C6:0 ACP → 4 H2O + 4 CO2 + 8 NADP + 4 ACP + Iso-C14:0 ACP  (cytosol)
   Genes: NZ_AP017367_1_3902520_3903743

40. b-ketoacyl synthetase (Iso-C15:0) (rxn13668_c0), EC 2.3.1.179, 2.3.1.41
   12 H+ + 8 NADPH + 4 Malonyl-acyl-carrierprotein- + Iso-C7:0 ACP → 4 H2O + 4 CO2 + 8 NADP + 4 ACP + iso-C15:0 ACP  (cytosol)
   Genes: NZ_AP017367_1_3902520_3903743

41. b-ketoacyl synthetase (C15:0) (rxn13669_c0), EC 2.3.1.179, 2.3.1.41
   15 H+ + 10 NADPH + 5 Malonyl-acyl-carrierprotein- + Fatty Acid (n-C5:0 ACP) → 5 H2O + 5 CO2 + 10 NADP + 5 ACP + pentadecanoyl-ACP (n-C15:0ACP)  (cytosol)
   Genes: NZ_AP017367_1_3902520_3903743

42. b-ketoacyl synthetase (Iso-C16:0) (rxn13671_c0), EC 2.3.1.179, 2.3.1.41
   15 H+ + 10 NADPH + 5 Malonyl-acyl-carrierprotein- + Iso-C6:0 ACP → 5 H2O + 5 CO2 + 10 NADP + 5 ACP + Iso-C16:0 ACP  (cytosol)
   Genes: NZ_AP017367_1_3902520_3903743

43. b-ketoacyl synthetase (C17:0) (rxn13673_c0), EC 2.3.1.179, 2.3.1.41
   18 H+ + 12 NADPH + 6 Malonyl-acyl-carrierprotein- + Fatty Acid (n-C5:0 ACP) → 6 H2O + 6 CO2 + 12 NADP + 6 ACP + heptadecanoyl-ACP (n-C17:0ACP)  (cytosol)
   Genes: NZ_AP017367_1_3902520_3903743

44. MALONYL-ACPDECARBOX-RXN (rxn27984_c0), EC 2.3.1.179, 2.3.1.41
   H+ + Malonyl-acyl-carrierprotein- → CO2 + Acetyl-ACP  (cytosol)
   Genes: NZ_AP017367_1_3902520_3903743

45. (3R)-3-Hydroxybutanoyl-[acyl-carrier-protein] hydro-lyase (rxn05329_c0), EC 4.2.1.59, 4.2.1.58, 4.2.1.60, 4.2.1.61
   (R)-3-Hydroxybutanoyl-[acyl-carrier protein] → H2O + But-2-enoyl-[acyl-carrier protein]  (cytosol)
   Genes: NZ_AP017367_1_259765_259325

46. Butyryl-[acyl-carrier protein]:malonyl-CoA C-acyltransferase(decarboxylating, oxoacyl- and enoyl-reducing) (rxn05322_c0), EC 1.3.1.9
   H+ + NADH + But-2-enoyl-[acyl-carrier protein] → NAD + Butyryl-ACP  (cytosol)
   Genes: NZ_AP017367_1_1185287_1186063 or NZ_AP017367_1_648663_650432

47. 3-hydroxyacyl-[acyl-carrier-protein] dehydratase (n-C4:0) (rxn07981_c0), EC 4.2.1.59, 4.2.1.58, 4.2.1.60, 4.2.1.61
   (R)-3-Hydroxyacyl-[acyl-carrier protein] ⇌ H2O + But-2-enoyl-[acyl-carrier protein]  (cytosol)
   Genes: NZ_AP017367_1_259765_259325

48. (3R)-3-Hydroxybutanoyl-[acyl-carrier-protein] hydro-lyase (rxn05330_c0), EC 2.3.1.86
   D-3-Hydroxyhexanoyl-[acp] ⇌ H2O + (2E)-Hexenoyl-[acp]  (cytosol)
   Genes: NZ_AP017367_1_259765_259325 or NZ_AP017367_1_648663_650432

49. Hexanoyl-[acyl-carrier protein]:malonyl-CoA C-acyltransferase(decarboxylating, oxoacyl- and enoyl-reducing) (rxn05326_c0), EC 1.3.1.9
   H+ + NADH + (2E)-Hexenoyl-[acp] → NAD + Hexanoyl-ACP  (cytosol)
   Genes: NZ_AP017367_1_1185287_1186063 or NZ_AP017367_1_648663_650432

50. (3R)-3-Hydroxypalmitoyl-[acyl-carrier-protein] hydro-lyase (rxn05332_c0), EC 2.3.1.86
   R-3-hydroxypalmitoyl-acyl-carrierprotein- ⇌ H2O + (2E)-Hexadecenoyl-[acp]  (cytosol)
   Genes: NZ_AP017367_1_259765_259325 or NZ_AP017367_1_648663_650432

51. Hexadecanoyl-[acyl-carrier protein]:malonyl-CoA C-acyltransferase(decarboxylating, oxoacyl- and enoyl-reducing) (rxn05328_c0), EC 1.3.1.9
   H+ + NADH + (2E)-Hexadecenoyl-[acp] → NAD + hexadecanoyl-acp  (cytosol)
   Genes: NZ_AP017367_1_1185287_1186063 or NZ_AP017367_1_648663_650432

52. trans hexadecenoyl-[acp] reductase (rxn08392_c0), EC 1.3.1.9
   H+ + NADH + (2E)-Hexadecenoyl-[acp] → NAD + Palmitoyl-ACP  (cytosol)
   Genes: NZ_AP017367_1_1185287_1186063

53. (3R)-3-Hydroxybutanoyl-[acyl-carrier-protein] hydro-lyase (rxn05334_c0), EC 2.3.1.86
   (R)-3-Hydroxyoctanoyl-[acyl-carrier protein] → H2O + (2E)-Octenoyl-[acp]  (cytosol)
   Genes: NZ_AP017367_1_259765_259325 or NZ_AP017367_1_648663_650432

54. Octanoyl-[acyl-carrier protein]:malonyl-CoA C-acyltransferase(decarboxylating, oxoacyl- and enoyl-reducing) (rxn05325_c0), EC 1.3.1.9
   H+ + NADH + (2E)-Octenoyl-[acp] → NAD + Octanoyl-ACP  (cytosol)
   Genes: NZ_AP017367_1_1185287_1186063 or NZ_AP017367_1_648663_650432

55. (3R)-3-Hydroxypalmitoyl-[acyl-carrier-protein] hydro-lyase (rxn05335_c0), EC 2.3.1.86
   HMA ⇌ H2O + (2E)-Tetradecenoyl-[acp]  (cytosol)
   Genes: NZ_AP017367_1_259765_259325 or NZ_AP017367_1_648663_650432

56. Tetradecanoyl-[acyl-carrier protein]:malonyl-CoA C-acyltransferase(decarboxylating, oxoacyl- and enoyl-reducing) (rxn05323_c0), EC 1.3.1.9
   H+ + NADH + (2E)-Tetradecenoyl-[acp] → NAD + Myristoyl-ACP  (cytosol)
   Genes: NZ_AP017367_1_1185287_1186063 or NZ_AP017367_1_648663_650432

57. acyl-[acyl-carrier-protein]:NAD+ oxidoreductase (rxn05994_c0), EC 1.3.1.9
   H+ + NADH + trans-2,3-Dehydroacyl-[acyl-carrier protein] → NAD + Acyl-[acyl-carrier protein]  (cytosol)
   Genes: NZ_AP017367_1_1185287_1186063

58. S-Adenosyl-L-methionine:unsaturated-phospholipid methyltransferase (cyclizing) (rxn06373_c0), EC 2.1.1.79
   S-Adenosyl-L-methionine + Phospholipid olefinic fatty acid → H+ + S-Adenosyl-homocysteine + Phospholipid cyclopropane fatty acid  (cytosol)
   Genes: NZ_AP017367_1_4099015_4097957

59. (3R)-3-Hydroxypalmitoyl-[acyl-carrier protein] hydro-lyase (rxn06698_c0), EC 4.2.1.59, 4.2.1.58, 4.2.1.60, 4.2.1.61
   R-3-hydroxypalmitoyl-acyl-carrierprotein- ⇌ H2O + 2-Hexadecenoyl-[acyl-carrier protein]  (cytosol)
   Genes: NZ_AP017367_1_259765_259325

60. rxn07579 (rxn07579_c0), EC 1.3.1.9
   H+ + NADH + (2E)-Octadecenoyl-[acp] → NAD + Stearoyl-[acyl-carrier protein]  (cytosol)
   Genes: NZ_AP017367_1_1185287_1186063

61. cyclopropane fatty acid synthase (Phosphatidylethanolamine, n-C16:0) (rxn08206_c0), EC 2.1.1.79
   2 S-Adenosyl-L-methionine + phosphatidylethanolamine dihexadec-9enoyl → 3 H+ + 2 S-Adenosyl-homocysteine + cyclopropane phosphatidylethanolamine dihexadec-9,10-cyclo-anoyl  (cytosol)
   Genes: NZ_AP017367_1_4099015_4097957

62. cyclopropane fatty acid synthase (Phosphatidylglycerol, n-C16:0) (rxn08207_c0), EC 2.1.1.79
   2 S-Adenosyl-L-methionine + Phosphatidylglycerol dihexadec-9-enoyl → 2 H+ + 2 S-Adenosyl-homocysteine + cyclopropane phosphatidylglycerol dihexadec-9,10-cyclo-anoyl  (cytosol)
   Genes: NZ_AP017367_1_4099015_4097957

63. cyclopropane fatty acid synthase (Phosphatidylethanolamine, n-C18:0) (rxn08208_c0), EC 2.1.1.79
   2 S-Adenosyl-L-methionine + phosphatidylethanolamine dioctadec-11-enoyl → 3 H+ + 2 S-Adenosyl-homocysteine + cyclopropane phosphatidylethanolamine dioctadec-11,12-cyclo-anoyl  (cytosol)
   Genes: NZ_AP017367_1_4099015_4097957

64. cyclopropane fatty acid synthase (Phosphatidylglycerol, n-C18:0) (rxn08209_c0), EC 2.1.1.79
   2 S-Adenosyl-L-methionine + Phosphatidylglycerol dioctadec-11-enoyl → 2 H+ + 2 S-Adenosyl-homocysteine + cyclopropane phosphatidylglycerol dioctadec-11,12-cyclo-anoyl  (cytosol)
   Genes: NZ_AP017367_1_4099015_4097957